# Cardiolipin Biosynthesis CL(18:2(9Z,12Z)/18:0/18:0/16:0) (SMP0657145)

Organism: Rattus norvegicus
Category: Metabolite Pathway / Metabolic
Propagated by homology from SMP0217244

## Description
Cardiolipin (CL) is an important component of the inner mitochondrial membrane where it constitutes about 20% of the total lipid composition. It is essential for the optimal function of numerous enzymes that are involved in mitochondrial energy metabolism (Wikipedia). Cardiolipin biosynthesis occurs mainly in the mitochondria, but there also exists an alternative synthesis route for CDP-diacylglycerol that takes place in the endoplasmic reticulum. This second route may supplement this pathway. All membrane-localized enzymes are coloured dark green in the image. First, dihydroxyacetone phosphate (or glycerone phosphate) from glycolysis is used by the cytosolic enzyme glycerol-3-phosphate dehydrogenase [NAD(+)] to synthesize sn-glycerol 3-phosphate. Second, the mitochondrial outer membrane enzyme glycerol-3-phosphate acyltransferase esterifies an acyl-group to the sn-1 position of sn-glycerol 3-phosphate to form 1-acyl-sn-glycerol 3-phosphate (lysophosphatidic acid or LPA). Third, the enzyme 1-acyl-sn-glycerol-3-phosphate acyltransferase converts LPA into phosphatidic acid (PA or 1,2-diacyl-sn-glycerol 3-phosphate) by esterifying an acyl-group to the sn-2 position of the glycerol backbone. PA is then transferred to the inner mitochondrial membrane to continue cardiolipin synthesis. Fourth, magnesium-dependent phosphatidate cytidylyltransferase catalyzes the conversion of PA into CDP-diacylglycerol. Fifth, CDP-diacylglycerol--glycerol-3-phosphate 3-phosphatidyltransferase synthesizes phosphatidylglycerophosphate (PGP). Sixth, phosphatidylglycerophosphatase and protein-tyrosine phosphatase dephosphorylates PGP to form phosphatidylglycerol (PG). Last, cardiolipin synthase catalyzes the synthesis of cardiolipin by transferring a phosphatidyl group from a second CDP-diacylglycerol to PG. It requires a divalent metal cation cofactor.

## References
PMID 15057822, PMID 22673903, PMID 15489334, PMID 15632090